A KEGG organism pathway
Organism: Novosphingobium sp. EMRT-2 (Prokaryotes > Bacteria > Alphaproteobacteria > Novosphingobium)
Projected from a reference pathway through KEGG orthologs, so not all of it need apply to this organism.

## Reactions
L-Selenocysteine => L-Alanine + Hydrogen selenide. L-Selenocysteine + Reduced acceptor <=> Hydrogen selenide + L-Alanine + Acceptor (R03599, EC 4.4.1.16). Catalysed by cysteine desulfurase / selenocysteine lyase: FA702_11075.
Selenate => Adenylyl selenate. ATP + Selenate <=> Diphosphate + Adenylyl selenate (R04929, EC 2.7.7.4). Catalysed by bifunctional enzyme CysN/CysC: cysN (FA702_20475); sulfate adenylyltransferase subunit 2: cysD (FA702_20480).
L-Selenocystathionine => Selenohomocysteine. L-Selenocystathionine + H2O <=> Selenohomocysteine + Ammonia + Pyruvate (R04941, EC 4.4.1.13). Catalysed by cysteine-S-conjugate beta-lyase: metC (FA702_08885).
Selenohomocysteine => L-Selenomethionine. Selenohomocysteine + 5-Methyltetrahydropteroyltri-L-glutamate <=> L-Selenomethionine + Tetrahydropteroyltri-L-glutamate (R09365, EC 2.1.1.13, 2.1.1.14). Catalysed by 5-methyltetrahydrofolate--homocysteine methyltransferase: FA702_13030, metH (FA702_13035); 5-methyltetrahydropteroyltriglutamate--homocysteine methyltransferase: FA702_04955.
L-Selenomethionine => Selenomethionyl-tRNA(Met). ATP + L-Selenomethionine + tRNA(Met) <=> AMP + Diphosphate + Selenomethionyl-tRNA(Met) (R04773, EC 6.1.1.10). Catalysed by methionyl-tRNA synthetase: FA702_02105.
Selenite => Hydrogen selenide. Hydrogen selenide + 3 NADP+ + 3 H2O <=> Selenite + 3 NADPH + 5 H+ (R03596, EC 1.8.1.9). Catalysed by thioredoxin reductase (NADPH): trxB (FA702_05395).
Methylselenic acid => Methaneselenol. 2 NADPH + 2 H+ + Methylselenic acid <=> 2 NADP+ + 2 H2O + Methaneselenol (R09372, EC 1.8.1.9). Catalysed by thioredoxin reductase (NADPH): trxB.

Name of this pathway: Selenocompound metabolism - Novosphingobium sp. EMRT-2
KEGG pathway nor00450
Class: Metabolism > Metabolism of other amino acids
